Fatty acid biosynthesis in Frigoribacterium sp. Leaf8
Subsystem of Frigoribacterium sp. Leaf8 (dtriadis/ModelSEEDpy), a genome-scale metabolic model of Frigoribacterium sp. Leaf8. It holds 20 reactions and 10 genes.
The model file names no subsystems; reactions are grouped by the subsystem or pathway that their identifiers have in BiGG, VMH, KEGG or MetaCyc, so a group may be only a fragment of its pathway.

1. [Acyl-carrier-protein] acetyltransferase
   CoA + H+ + hexadecanoyl-acp <=> Palmitoyl-CoA + ACP  (cytosol)
   Genes: ASL10_RS06480

2. Malonyl-CoA:[acyl-carrier-protein] S-malonyltransferase, EC 2.3.1.39, 2.3.1.85, 2.3.1.86
   H+ + Malonyl-CoA + ACP <=> CoA + Malonyl-acyl-carrierprotein-  (cytosol)
   Genes: ASL10_RS06490 and ASL10_RS06480

3. butyryl-[acyl-carrier protein]:malonyl-[acyl-carrier-protein] C-acyltransferase (decarboxylating), EC 2.3.1.179, 2.3.1.180, 2.3.1.41
   Butyryl-ACP + Malonyl-acyl-carrierprotein- => CO2 + 3-Oxohexanoyl-[acp] + ACP  (cytosol)
   Genes: ASL10_RS06495

4. (3R)-3-Hydroxyhexanoyl-[acyl-carrier-protein]:NADP+ oxidoreductase, EC 1.1.1.100, 2.3.1.85, 2.3.1.86
   NADP + D-3-Hydroxyhexanoyl-[acp] <=> NADPH + 3-Oxohexanoyl-[acp]  (cytosol)
   Genes: ASL10_RS05570

5. acetyl-CoA:[acyl-carrier-protein] S-acetyltransferase, EC 2.3.1.179, 2.3.1.180, 2.3.1.38
   Acetyl-CoA + ACP <=> CoA + Acetyl-ACP  (cytosol)
   Genes: ASL10_RS06490

6. Acyl-[acyl-carrier-protein]:malonyl-[acyl-carrier-protein] C-acyltransferase (decarboxylating), EC 2.3.1.179, 2.3.1.180, 2.3.1.41
   Malonyl-acyl-carrierprotein- + Acetyl-ACP => CO2 + Acetoacetyl-ACP + ACP  (cytosol)
   Genes: ASL10_RS06495

7. (3R)-3-Hydroxybutanoyl-[acyl-carrier protein]:NADP+ oxidoreductase, EC 1.1.1.100, 2.3.1.85, 2.3.1.86
   NADP + (R)-3-Hydroxybutanoyl-[acyl-carrier protein] <=> NADPH + Acetoacetyl-ACP  (cytosol)
   Genes: ASL10_RS05570

8. hexanoyl-[acyl-carrier protein]:malonyl-[acyl-carrier-protein] C-acyltransferase (decarboxylating), EC 2.3.1.179, 2.3.1.180, 2.3.1.41
   H+ + Hexanoyl-ACP + Malonyl-acyl-carrierprotein- => CO2 + 3-oxooctanoyl-acp + ACP  (cytosol)
   Genes: ASL10_RS06495

9. (3R)-3-Hydroxyoctanoyl-[acyl-carrier-protein]:NADP+ oxidoreductase, EC 1.1.1.100, 2.3.1.85, 2.3.1.86
   NADP + (R)-3-Hydroxyoctanoyl-[acyl-carrier protein] <=> NADPH + H+ + 3-oxooctanoyl-acp  (cytosol)
   Genes: ASL10_RS05570

10. FabH, EC 2.3.1.180
   Acetyl-CoA + Malonyl-acyl-carrierprotein- => CoA + CO2 + Acetoacetyl-ACP  (cytosol)
   Genes: ASL10_RS06485

11. Decanoyl-[acyl-carrier protein]:malonyl-[acyl-carrier-protein] C-acyltransferase (decarboxylating), EC 2.3.1.179, 2.3.1.180, 2.3.1.41
   Decanoyl-ACP + Malonyl-acyl-carrierprotein- => CO2 + 3-oxododecanoyl-acp + ACP  (cytosol)
   Genes: ASL10_RS06495

12. (3R)-3-Hydroxydodecanoyl-[acyl-carrier-protein]:NADP+ oxidoreductase, EC 1.1.1.100, 2.3.1.85, 2.3.1.86
   NADP + D-3-Hydroxydodecanoyl-[acp] <=> NADPH + 3-oxododecanoyl-acp  (cytosol)
   Genes: ASL10_RS05570

13. dodecanoyl-[acyl-carrier-protein]:malonyl-[acyl-carrier-protein] C-acyltransferase (decarboxylating), EC 2.3.1.179, 2.3.1.180, 2.3.1.41
   Dodecanoyl-ACP + Malonyl-acyl-carrierprotein- => CO2 + 3-oxotetradecanoyl-acp + ACP  (cytosol)
   Genes: ASL10_RS06495

14. (3R)-3-Hydroxytetradecanoyl-[acyl-carrier-protein]:NADP+ oxidoreductase, EC 1.1.1.100, 2.3.1.85, 2.3.1.86
   NADP + HMA <=> NADPH + 3-oxotetradecanoyl-acp  (cytosol)
   Genes: ASL10_RS05570

15. Tetradecanoyl-[acyl-carrier protein]:malonyl-[acyl-carrier-protein] C-acyltransferase (decarboxylating), EC 2.3.1.179, 2.3.1.180, 2.3.1.41
   Myristoyl-ACP + Malonyl-acyl-carrierprotein- => CO2 + 3-oxohexadecanoyl-acp + ACP  (cytosol)
   Genes: ASL10_RS06495

16. (3R)-3-Hydroxypalmitoyl-[acyl-carrier-protein]:NADP+ oxidoreductase, EC 1.1.1.100, 2.3.1.85, 2.3.1.86
   NADP + R-3-hydroxypalmitoyl-acyl-carrierprotein- <=> NADPH + 3-oxohexadecanoyl-acp  (cytosol)
   Genes: ASL10_RS05570

17. Octanoyl-[acyl-carrier protein]:malonyl-[acyl-carrier-protein] C-acyltransferase (decarboxylating), EC 2.3.1.179, 2.3.1.180, 2.3.1.41
   Octanoyl-ACP + Malonyl-acyl-carrierprotein- => CO2 + 3-oxodecanoyl-acp + ACP  (cytosol)
   Genes: ASL10_RS06495

18. (3R)-3-Hydroxydecanoyl-[acyl-carrier-protein]:NADP+ oxidoreductase, EC 1.1.1.100, 2.3.1.85, 2.3.1.86
   NADP + (R)-3-Hydroxydecanoyl-[acyl-carrier protein] <=> NADPH + H+ + 3-oxodecanoyl-acp  (cytosol)
   Genes: ASL10_RS05570

19. Palmitate:CoA ligase (AMP-forming), EC 6.2.1.3
   ATP + CoA + Palmitate => PPi + AMP + H+ + Palmitoyl-CoA  (cytosol)
   Genes: ASL10_RS05010 or ASL10_RS12755 or ASL10_RS12775 or ASL10_RS13775

20. Acetyl-CoA:carbon-dioxide ligase (ADP-forming), EC 6.4.1.2
   ATP + Acetyl-CoA + H2CO3 => ADP + Phosphate + H+ + Malonyl-CoA  (cytosol)
   Genes: ASL10_RS08615 or ASL10_RS08615